AGORA2 Enterococcus faecalis TX0017: Flavonoid, isoflavonoid, and polyphenol metabolism
Organism: Enterococcus faecalis TX0017
18 reactions and 19 genes.

- S-Adenosyl-L-methionine + zymosterol ⇌ S-Adenosyl-L-homocysteine + Fecosterol + H+ in the cytosol. S-Adenosyl-L-methionine:zymosterol C-methyltransferase, encoded by WP_002391804.1 or HMPREF9500_RS05315.
- S-Adenosyl-L-methionine + Cycloartenol ⇌ 24-Methylenecycloartanol + S-Adenosyl-L-homocysteine + H+ in the cytosol. S-Adenosyl-L-methionine: Cycloartenol Methyltransferase, encoded by HMPREF9500_RS05315 or WP_002391804.1.
- 16-Methoxy-2,3-dihydro-3-hydroxytabersonine + S-Adenosyl-L-methionine ⇌ S-Adenosyl-L-homocysteine + Deacetoxyvindoline + H+ in the cytosol. S-adenosyl-L-methionine:16-methoxy-2,3-dihydro-3-hydroxytabersonine N-methyltransferase, encoded by HMPREF9500_RS07945 or WP_002287874.1.
- S-Adenosyl-L-methionine + Apigenin ⇌ Acacetin + S-Adenosyl-L-homocysteine + H+ in the cytosol. S-Adenosyl-L-methionine:5,7,4-trihydroxyflavone 4-O-methyltransferase, encoded by HMPREF9500_RS18020 or WP_002391607.1.
- Deoxylimonate + H2O ⇌ Deoxylimononic acid D-ring-lactone + H+ in the cytosol. Deoxylimonate A-ring-lactonohydrolase, encoded by HMPREF9500_RS17720.
- Caffeoyl-CoA + Pelargonidin 3,5-di-beta-D-glucoside ⇌ CoA + H+ + Pelargonidin 3-glucoside 5-caffeoylglucoside in the cytosol. hydroxycinnamoyl-CoA:anthocyanidin 3,5-diglucoside 5-O-glucoside-6-O-hydroxycinnamoyltransferase, encoded by HMPREF9500_RS06295.
- Caffeoyl-CoA + Delphinidin 3,5-diglucoside ⇌ CoA + Delphinidin 3-glucoside 5-caffoyl-glucoside + H+ in the cytosol. hydroxycinnamoyl-CoA:anthocyanidin 3,5-diglucoside 5-O-glucoside-6-O-hydroxycinnamoyltransferase, encoded by HMPREF9500_RS06295.
- 4-coumaroyl-CoA(4-) + Pelargonidin 3,5-di-beta-D-glucoside ⇌ Pelargonidin 3-O-beta-D-glucoside 5-O-(6-coumaroyl-beta-D-glucoside) + CoA in the cytosol. hydroxycinnamoyl-CoA:anthocyanidin 3,5-diglucoside 5-O-glucoside-6-O-hydroxycinnamoyltransferase, encoded by HMPREF9500_RS06295.
- 4-coumaroyl-CoA(4-) + Delphinidin 3,5-diglucoside ⇌ Delphinidin 3-O-beta-D-glucoside 5-O-(6-coumaroyl-beta-D-glucoside) + CoA in the cytosol. hydroxycinnamoyl-CoA:anthocyanidin 3,5-diglucoside 5-O-glucoside-6-O-hydroxycinnamoyltransferase, encoded by HMPREF9500_RS06295.
- Caffeoyl-CoA + Cyanin ⇌ Cyanidin 3-glucoside 5-caffeoylglucoside + CoA + H+ in the cytosol. hydroxycinnamoyl-CoA:anthocyanidin 3,5-diglucoside 5-O-glucoside-6-O-hydroxycinnamoyltransferase, encoded by HMPREF9500_RS06295.
- 4-coumaroyl-CoA(4-) + Cyanin ⇌ Cyanidin 3-O-beta-D-glucoside 5-O-(6-coumaroyl-beta-D-glucoside) + CoA in the cytosol. hydroxycinnamoyl-CoA:anthocyanidin 3,5-diglucoside 5-O-glucoside-6-O-hydroxycinnamoyltransferase, encoded by HMPREF9500_RS06295.
- NAD+ + (R)-Mandelate ⇌ Benzoylformate + H+ + NADH in the cytosol. (R)-mandelate:NAD+ 2-oxidoreductase, encoded by WP_002381968.1 or HMPREF9500_RS16150.
- H2O + NAD+ + (R)-(+)-Citronellal ⇌ Citronellate + 2 H+ + NADH in the cytosol. (R)-(+)-Citronellal:NAD+ Oxidoreductase, encoded by WP_002381968.1 or HMPREF9500_RS16150.
- H2O + NAD+ + (S)-3,7-Dimethyloct-6-enal ⇌ Citronellate + 2 H+ + NADH in the cytosol. (S)-(-)-Citronellal:NAD+ Oxidoreductase, encoded by HMPREF9500_RS16150 or WP_002381968.1.
- NADP+ + Thiomorpholine 3-carboxylate ⇌ 3,4-Dehydrothiomorpholine-3-carboxylate + H+ + NADPH in the cytosol. thiomorpholine-3-carboxylate:NADP+ 5,6-oxidoreductase, encoded by WP_002401090.1 or WP_002365529.1.
- NAD+ + Thiomorpholine 3-carboxylate ⇌ 3,4-Dehydrothiomorpholine-3-carboxylate + H+ + NADH in the cytosol. thiomorpholine-3-carboxylate:NAD+ 5,6-oxidoreductase, encoded by WP_002401090.1 or WP_002365529.1.
- Violaxanthin ⇌ Neoxanthin in the cytosol. violaxanthin-neoxanthin isomerase (epoxide-opening), encoded by WP_002400954.1 or WP_002364999.1 or WP_002359138.1 or HMPREF9500_RS17980 or WP_002334632.1 or WP_002359733.1 or HMPREF9500_RS07385.
- 9-cis-Neoxanthin ⇌ 9-cis-Violaxanthin in the cytosol. violaxanthin-neoxanthin isomerase (epoxide-opening), encoded by WP_002359138.1 or HMPREF9500_RS17980 or WP_002359733.1 or WP_002334632.1 or HMPREF9500_RS07385 or WP_002400954.1 or WP_002364999.1.

Genes: WP_002391804.1, HMPREF9500_RS05315, HMPREF9500_RS17720, HMPREF9500_RS06295, HMPREF9500_RS07945, WP_002287874.1, WP_002381968.1, HMPREF9500_RS16150, HMPREF9500_RS18020, WP_002391607.1, WP_002401090.1, WP_002365529.1, WP_002400954.1, WP_002364999.1, WP_002359138.1, HMPREF9500_RS17980, WP_002334632.1, WP_002359733.1, HMPREF9500_RS07385